One subsystem of 2702.333 (emmamglass/Gardnerella_Pangenome), a genome-scale metabolic model of Gardnerella vaginalis: 3 reactions and 3 genes.
The model file names no subsystems; reactions are grouped by the subsystem or pathway that their identifiers have in BiGG, VMH, KEGG or MetaCyc, so a group may be only a fragment of its pathway.
The model names genes by KEGG entries, such as gva:HMPREF0424_0440. These are probably homologs, not this organism's own genes.

1. Glutamate Racemase, EC 5.1.1.3
   L-Glutamate <-> D-Glutamate  (cytosol)
   Genes: gva:HMPREF0424_0440

2. UDP-N-acetylmuramoyl-L-alanine:D-glutamate ligase(ADP-forming), EC 6.3.2.9
   UDP-N-acetylmuramoyl-L-alanine + ATP + D-Glutamate -> UDP-N-acetylmuramoyl-L-alanyl-D-glutamate + ADP + Phosphate + H+  (cytosol)
   Genes: gva:HMPREF0424_1103

3. UDP-N-acetylmuramate:L-alanine ligase (ADP-forming), EC 6.3.2.8
   ATP + L-Alanine + UDP-MurNAc -> ADP + Phosphate + H+ + UDP-N-acetylmuramoyl-L-alanine  (cytosol)
   Genes: gva:HMPREF0424_1100

Genes: gva:HMPREF0424_0440, gva:HMPREF0424_1103, gva:HMPREF0424_1100

Subsystem: D-Glutamine and D-glutamate metabolism